A KEGG organism pathway
Organism: Natrinema zhouii (Prokaryotes > Archaea > Methanobacteriota > Natrinema)
Derived from the reference map by orthology, which does not show that the pathway is active here.

Reaction sequence 1
1) Nitrate => Nitrite. Nitrite + Acceptor + H2O <=> Nitrate + Reduced acceptor (R00798, EC 1.7.99.-). Catalysed by assimilatory nitrate reductase catalytic subunit: HYG81_09910.
2) Nitrite => Ammonia. Ammonia + 2 H2O + 6 Oxidized ferredoxin <=> Nitrite + 6 Reduced ferredoxin + 6 H+ (R00790, EC 1.7.7.1). Catalysed by ferredoxin-nitrite reductase: HYG81_02905, HYG81_09900, HYG81_11245.

Further reactions
* Nitrite => Nitric oxide. Nitric oxide + H2O + Ferricytochrome c <=> Nitrite + Ferrocytochrome c + H+ (R00783, EC 1.7.2.1). Catalysed by nitrite reductase (NO-forming): nirK (HYG81_07920).
* Nitrite => Nitric oxide. Nitric oxide + H2O + Oxidized azurin <=> Nitrite + Reduced azurin + H+ (R00785, EC 1.7.2.1). Catalysed by nitrite reductase (NO-forming): nirK.

This pathway is Nitrogen cycle - Natrinema zhouii.
KEGG pathway nay01310
Class: Pathway map

Modules complete in this genome
* Assimilatory nitrate reduction, nitrate => ammonia (M00531)
